One subsystem of 210007.7 (emmamglass/PATHGENN), a genome-scale metabolic model of Streptococcus mutans UA159: 5 reactions and 9 genes.
The model file names no subsystems; reactions are grouped by the subsystem or pathway that their identifiers have in BiGG, VMH, KEGG or MetaCyc, so a group may be only a fragment of its pathway.
Gene identifiers with a prefix, such as fll:EI427_07320, appear to be sequence matches in KEGG and can belong to other species.

reaction | equation | compartment | EC | gene rule | PMID
Formyltetrahydrofolate Hydrolase | 10-Formyltetrahydrofolate + H2O <=> Formate + Tetrahydrofolate + H+ | cytosol | 3.5.1.10 | fll:EI427_07320 | -
Aminomethyltransferase | Glycine + NAD + Tetrahydrofolate <=> 5-10-Methylenetetrahydrofolate + NADH + CO2 + NH3 | cytosol | 1.4.4.2, 1.8.1.4, 2.1.2.10 | smu:SMU_1424 or smu:SMU_130 | -
(2S)-ethylmalonyl-CoA epimerase | Ethylmalonyl-CoA <=> (2R)-ethylmalonyl-CoA | cytosol | 5.1.99.1 | atm:ANT_02700 | -
Phosphoglycolate Phosphatase, Glyoxysomal | 2-Phosphoglycolate + H2O => Phosphate + Glycolate | cytosol | 3.1.3.18 | smul:SMUL_2631 or smu:SMU_1254 or tdf:H9L22_16180 or stc:str0217 | -
Oxalate Decarboxylase | Oxalate + H+ => CO2 + Formate | cytosol | 4.1.1.2 | smu:SMU_139 | -

Subsystem: Glyoxylate and dicarboxylate metabolism